CP043320 (sDiegoMart/coralme): Inorganic Ion Transport and Metabolism
Organism: an organism or community that the file does not name
21 reactions and 19 genes.
The model file names no subsystems; reactions are grouped by the subsystem or pathway that their identifiers have in BiGG, VMH, KEGG or MetaCyc, so a group may be only a fragment of its pathway.

- Cadmium [periplasm] → Cadmium [cytosol]. Cadmium (+2) transport in via permease (no H+), no gene assigned. Rhea 28707, 28708; MetaNetX MNXR96499.
- Co2+ [periplasm] → Co2+ [cytosol]. Cobalt transport in via permease (no H+), encoded by G_PA14_12300. Rhea 28580, 28581; MetaNetX MNXR96821.
- Cu2+ [periplasm] → Cu2+ [cytosol]. Copper transport in via permease (no H+), no gene assigned. Rhea 28703, 28704; MetaNetX MNXR96951.
- Fe2+ [periplasm] → Fe2+ [cytosol]. Iron (+2) transport in via permease (no H+), encoded by G_PA14_69300. Rhea 28486, 28487; MetaNetX MNXR99505.
- Ferric 2,3-dihydroxybenzoylserine → Fe3+ + 2,3-dihydroxybenzoylserine in the cytosol. Release of Fe(III) from ferric 2,3-dihydroxybenzoylserine, no gene assigned. MetaNetX MNXR99510.
- H+ [periplasm] + Enterochelin [periplasm] → H+ [cytosol] + Enterochelin [extracellular space]. Enterochelin transport (secretion periplasm), encoded by G_PA14_65750. MetaNetX MNXR99548.
- Fe3+ + Enterochelin → Fe-enterobactin in the extracellular space. Enterobactin Fe(III) binding (spontaneous), encoded by G_PA_s0001. MetaNetX MNXR99547.
- 4 H+ + O2 + 4 Fe2+ → 2 H2O + 4 Fe3+ in the periplasm. Ferroxidase (EC 1.16.3.1), encoded by G_PA14_18670. Rhea 11148, 11149; KEGG R00078; MetaNetX MNXR99561.
- ATP [cytosol] + H2O [cytosol] + Fe3+ [periplasm] → ADP [cytosol] + Phosphate [cytosol] + H+ [cytosol] + Fe3+ [cytosol]. Iron (III) transport via ABC system (periplasm to cytoplasm) (EC 3.6.3.30), encoded by G_PA14_68900 and G_PA14_68890 and G_PA14_18600. Rhea 12332, 12333; MetaNetX MNXR99525.
- H+ [periplasm] + Potassium [cytosol] → H+ [cytosol] + Potassium [periplasm]. Potassium transport out via proton antiport (periplasm), encoded by G_PA14_66380. Rhea 29470, 29467; MetaNetX MNXR100939.
- Magnesium [periplasm] → Magnesium [cytosol]. Magnesium (+2) transport in via diffusion, encoded by G_PA14_52460 or G_PA14_12300. Rhea 29827, 29828; MetaNetX MNXR101507.
- Ammonium [periplasm] ⇌ Ammonium [cytosol]. Ammonia reversible transport (periplasm), encoded by G_PA14_69795. Rhea 28747, 28748; MetaNetX MNXR101950.
- ATP [cytosol] + H2O [cytosol] + Nickel [periplasm] → ADP [cytosol] + Phosphate [cytosol] + H+ [cytosol] + Nickel [cytosol]. Nickel transport via ABC system (uptake, periplasm) (EC 3.6.3.24), no gene assigned. Rhea 15558, 15559; MetaNetX MNXR101959.
- Nitric oxide [periplasm] ⇌ Nitric oxide [cytosol]. NO transport (diffusion), no gene assigned. MetaNetX MNXR101998.
- O2 [periplasm] ⇌ O2 [cytosol]. O2 transport via diffusion (periplasm), encoded by G_PA_s0001. MetaNetX MNXR102090.
- H+ [periplasm] + Phosphate [periplasm] ⇌ Phosphate [cytosol] + H+ [cytosol]. Phosphate reversible transport via symport (periplasm), encoded by G_PA14_68780. Rhea 29939, 29940; MetaNetX MNXR102872.
- Reduced riboflavin + 2 Salmochelin-S4-Fe-III → 2 H+ + Riboflavin + 2 Fe2+ + 2 Salmochelin-S4 in the cytosol. Salmochelin S4 Fe III reduction Fe III unloading, no gene assigned. MetaNetX MNXR104255.
- H+ [periplasm] + Salmochelin-S4 [periplasm] → H+ [cytosol] + Salmochelin-S4 [extracellular space]. Salmochelin S4 transport secretion periplasm, no gene assigned. MetaNetX MNXR104261.
- ATP [cytosol] + H2O [cytosol] + Sulfate [periplasm] → ADP [cytosol] + Phosphate [cytosol] + H+ [cytosol] + Sulfate [cytosol]. Sulfate transport via ABC system (periplasm) (EC 3.6.3.25), encoded by G_PA14_03650 and G_PA14_03680 and G_PA14_03670 and G_PA14_45110. Rhea 10192, 10193; MetaNetX MNXR104655.
- ATP [cytosol] + H2O [cytosol] + Thiosulfate [periplasm] → ADP [cytosol] + Phosphate [cytosol] + H+ [cytosol] + Thiosulfate [cytosol]. Thiosulfate transport via ABC system (periplasm) (EC 3.6.3.25), encoded by G_PA14_03650 and G_PA14_03680 and G_PA14_03670 and G_PA14_45110. Rhea 29871, 29872; MetaNetX MNXR104964.
- ATP [cytosol] + H2O [cytosol] + Zinc [periplasm] → ADP [cytosol] + Phosphate [cytosol] + H+ [cytosol] + Zinc [cytosol]. Zinc (Zn+2) transport via ABC system (periplasm) (EC 3.6.3.5, 3.6.3.-), encoded by G_PA14_72550 and G_PA14_72590 and G_PA14_72580. Rhea 29795, 29796; MetaNetX MNXR105281.